580026.0 (lanl/friendlyNets): Cysteine and methionine metabolism
Organism: Adlercreutzia mucosicola
12 reactions and 12 genes.
The model file names no subsystems; reactions are grouped by the subsystem or pathway that their identifiers have in BiGG, VMH, KEGG or MetaCyc, so a group may be only a fragment of its pathway.

reaction | equation | compartment | EC | gene rule | PMID
acetyl-CoA:L-serine O-acetyltransferase | Acetyl-CoA + L-Serine -> CoA + O-Acetyl-L-serine | cytosol | 2.3.1.30 | WP_028027656.1 | -
O3-acetyl-L-serine:hydrogen-sulfide 2-amino-2-carboxyethyltransferase | H2S + O-Acetyl-L-serine -> Acetate + L-Cysteine | cytosol | 2.5.1.47, 2.5.1.65 | WP_028027096.1 or WP_028026626.1 | -
L-Cysteine:2-oxoglutarate aminotransferase | 2-Oxoglutarate + L-Cysteine <-> Mercaptopyruvate + L-Glutamate | cytosol | 2.6.1.1, 2.6.1.3 | WP_028026550.1 or WP_028027472.1 or WP_028026568.1 | -
O-Succinyl-L-homoserine succinate-lyase (adding cysteine) | L-Cysteine + O-Succinyl-L-homoserine <-> (2R)-2-azaniumyl-4-{[(2R)-2-azaniumyl-2-carboxylatoethyl]sulfanyl}butanoate + Succinate + H+ | cytosol | 2.5.1.48, 4.2.99.9 | WP_028027856.1 | -
5-Methylthio-5-deoxy-D-ribose-1-phosphate ketol-isomerase | methylthioribose-1-phosphate <-> methylthioribulose-1-phosphate | cytosol | 5.3.1.23 | WP_257483144.1 | -
ATP:L-methionine S-adenosyltransferase | L-Methionine + H2O + ATP -> S-Adenosyl-L-methionine + Phosphate + PPi + H+ | cytosol | 2.5.1.6 | WP_028027386.1 | -
O-acetyl-L-homoserine:hydrogen sulfide S-(3-amino-3-carboxypropyl)transferase | H2S + O-Acetyl-L-homoserine -> Acetate + Homocysteine | cytosol | 2.5.1.49, 4.2.99.10 | WP_028027856.1 | -
S-Adenosyl-L-homocysteine hydrolase | H2O + S-Adenosyl-homocysteine <-> Homocysteine + Adenosine | cytosol | 3.3.1.1 | WP_028027136.1 | -
Succinyl-CoA:L-homoserine O-succinyltransferase | Succinyl-CoA + L-Homoserine -> CoA + O-Succinyl-L-homoserine | cytosol | 2.3.1.46 | WP_028027857.1 | -
O4-succinyl-L-homoserine:hydrogen sulfide S-(3-amino-3-carboxypropyl)transferase | O-Succinyl-L-homoserine + H2S -> Succinate + Homocysteine | cytosol | 2.5.1.-, 2.5.1.48 | WP_028027856.1 | -
O-acetyl-L-homoserine acetate-lyase (L-homocysteine forming) | O-Acetyl-L-homoserine + H2S2O3 + trdrd -> Acetate + H+ + Sulfite + Homocysteine + trdox | cytosol | - | WP_028027856.1 | -
L-methionine:oxidized-thioredoxin S-oxidoreductase | H2O + L-Methionine + trdox <-> L-Methionine S-oxide + trdrd | cytosol | 1.8.4.13, 1.8.4.14 | WP_028026764.1 | -